One subsystem of Lactobacillus florum DSM 22689 = JCM 16035 (Tjmoutinho/Lactobacillus), a genome-scale metabolic model of Fructilactobacillus florum DSM 22689 = JCM 16035: 4 reactions and 3 genes.
The model file names no subsystems; reactions are grouped by the subsystem or pathway that their identifiers have in BiGG, VMH, KEGG or MetaCyc, so a group may be only a fragment of its pathway.

- H2O + Cys-Gly <-> Glycine + L-Cysteine in the cytosol. L-cysteinylglycine dipeptidase (EC 3.4.11.1, 3.4.11.2, 3.4.11.23), encoded by 1423745_._4_._peg_._1328.
- ATP + L-Glutamate + L-Cysteine -> ADP + Phosphate + H+ + gamma-Glutamylcysteine in the cytosol. L-Glutamate:L-cysteine gamma-ligase (ADP-forming) (EC 6.3.2.2), encoded by 1423745_._4_._peg_._688.
- L-Glutamate + Cys-Gly -> H2O + GSH in the cytosol. glutathione gamma-glutamylaminopeptidase (EC 2.3.2.2, 3.4.19.13), no gene assigned.
- 2 GSH + H2S2O3 <-> H+ + Sulfite + Oxidized glutathione + H2S in the cytosol. Thiosulfate:thiol sulfurtransferase (EC 2.8.1.3), encoded by 1423745_._4_._peg_._845.

Genes: 1423745_._4_._peg_._688, 1423745_._4_._peg_._1328, 1423745_._4_._peg_._845

Subsystem: Glutathione metabolism